One subsystem of Lactobacillus helveticus MTCC 5463 (Tjmoutinho/Lactobacillus), a genome-scale metabolic model of Lactobacillus helveticus MTCC 5463: 12 reactions and 8 genes.
The model file names no subsystems; reactions are grouped by the subsystem or pathway that their identifiers have in BiGG, VMH, KEGG or MetaCyc, so a group may be only a fragment of its pathway.

- H2O + GTP → Formamidopyrimidine nucleoside triphosphate in the cytosol. GTP 8,9-hydrolase (EC 3.5.4.16), encoded by 947827_._8_._peg_._545 or 947827_._8_._peg_._546.
- H2O + Formamidopyrimidine nucleoside triphosphate ⇌ Formate + H+ + 2,5-Diaminopyrimidine nucleoside triphosphate in the cytosol. formamidopyrimidine nucleoside triphosphate amidohydrolase (EC 3.5.4.16), encoded by 947827_._8_._peg_._545 or 947827_._8_._peg_._546.
- 2,5-Diaminopyrimidine nucleoside triphosphate ⇌ 2,5-Diamino-6-(5'-triphosphoryl-3',4'-trihydroxy-2'-oxopentyl)- amino-4-oxopyrimidine in the cytosol. 2,5-Diaminopyrimidine nucleoside triphosphate mutase (EC 3.5.4.16), encoded by 947827_._8_._peg_._545 or 947827_._8_._peg_._546.
- 2,5-Diamino-6-(5'-triphosphoryl-3',4'-trihydroxy-2'-oxopentyl)- amino-4-oxopyrimidine → H2O + 7,8-Dihydroneopterin 3'-triphosphate in the cytosol. 2-Amino-4-hydroxy-6-(erythro-1,2,3-trihydroxypropyl) dihydropteridine triphosphate hydrolase (EC 3.5.4.16), encoded by 947827_._8_._peg_._545 or 947827_._8_._peg_._546.
- H2O + 7,8-Dihydroneopterin 3'-triphosphate → PPi + 2 H+ + Dihydroneopterin phosphate in the cytosol. Dihydroneopterin triphosphate pyrophosphatase (EC 3.6.1.-, 3.6.1.67), encoded by 947827_._8_._peg_._550.
- H2O + Dihydroneopterin phosphate → Phosphate + Dihydroneopterin in the cytosol. Dihydroneopterin monophosphate dephosphorylase (EC 3.6.1.-), encoded by 947827_._8_._peg_._550.
- Dihydroneopterin ⇌ Glycolaldehyde + 6-hydroxymethyl dihydropterin in the cytosol. 2-amino-4-hydroxy-6-(D-erythro-1,2,3-trihydroxypropyl)-7,8-dihydropteridine glycolaldehyde-lyase (EC 4.1.2.25), encoded by 947827_._8_._peg_._544.
- ATP + 6-hydroxymethyl dihydropterin ⇌ AMP + H+ + 2-Amino-4-hydroxy-6-hydroxymethyl-7-8-dihydropteridinediphosphate in the cytosol. ATP:2-amino-4-hydroxy-6-hydroxymethyl-7,8-dihydropteridine 6'-pyrophosphotransferase (EC 2.7.6.3), encoded by 947827_._8_._peg_._545 or 947827_._8_._peg_._546.
- ABEE + 2-Amino-4-hydroxy-6-hydroxymethyl-7-8-dihydropteridinediphosphate → PPi + H+ + Dihydropteroate in the cytosol. 2-amino-4-hydroxy-6-hydroxymethyl-7,8-dihydropteridine-diphosphate:4-aminobenzoate 2-amino-4-hydroxydihydropteridine-6-methenyltransferase (EC 2.5.1.15), encoded by 947827_._8_._peg_._549.
- ABEE + 6-hydroxymethyl dihydropterin ⇌ H2O + Dihydropteroate in the cytosol. 2-amino-4-hydroxy-6-hydroxymethyl-7,8-dihydropteridine:4-aminobenzoate 2-amino-4-hydroxydihydropteridine-6-methenyltransferase (EC 2.5.1.15), encoded by 947827_._8_._peg_._549.
- ATP + L-Glutamate + Dihydropteroate → ADP + Phosphate + H+ + Dihydrofolate in the cytosol. 7,8-dihydropteroate:L-glutamate ligase (ADP-forming) (EC 6.3.2.12, 6.3.2.17), encoded by (947827_._8_._peg_._547 or 947827_._8_._peg_._92 or 947827_._8_._peg_._93) and (947827_._8_._peg_._547 or 947827_._8_._peg_._92 or 947827_._8_._peg_._93).
- ATP + L-Glutamate + Tetrahydrofolate → ADP + Phosphate + H+ + THF-L-glutamate in the cytosol. Tetrahydrofolate:L-glutamate gamma-ligase (ADP-forming) (EC 6.3.2.17), encoded by (947827_._8_._peg_._547 or 947827_._8_._peg_._92 or 947827_._8_._peg_._93) and (947827_._8_._peg_._547 or 947827_._8_._peg_._92 or 947827_._8_._peg_._93).

Genes: 947827_._8_._peg_._549, 947827_._8_._peg_._544, 947827_._8_._peg_._550, 947827_._8_._peg_._545, 947827_._8_._peg_._546, 947827_._8_._peg_._547, 947827_._8_._peg_._92, 947827_._8_._peg_._93

Subsystem: Folate biosynthesis